AGORA2 Salmonella enterica subsp enterica serovar Enteritidis str CVM 69 4941: Ubiquinone and other terpenoid-quinone biosynthesis
Organism: Salmonella enterica subsp enterica serovar Enteritidis str CVM 69 4941
24 reactions and 18 genes.

- 2-Octaprenyl-3-methyl-6-methoxy-1,4-benzoquinone + Nicotinamide adenine dinucleotide phosphate - reduced + O2 → Water + Nicotinamide adenine dinucleotide phosphate + 2-Octaprenyl-3-methyl-5-hydroxy-6-methoxy-1,4-benzoquinone in the cytosol. oxidoreductase (EC 1.14.13.-), encoded by 930768.3.3210_16.peg.
- S-Adenosyl-L-methionine + 2-Octaprenyl-3-methyl-5-hydroxy-6-methoxy-1,4-benzoquinone ⇌ S-Adenosyl-L-homocysteine + Ubiquinone-8 in the cytosol. 3-demethylubiquinone-9 3-o-methyltransferase (EC 2.1.1.64), encoded by 930768.3.3957_11.peg or 930768.3.3957_11.peg or 930768.3.566_11.peg or 930768.3.566_11.peg.
- 2-Demethylmenaquinone 8 + S-Adenosyl-L-methionine ⇌ S-Adenosyl-L-homocysteine + proton + Menaquinone 8 in the cytosol. S-adenosylmethione:2-demthylmenaquinone methyltransferase (menaquinone 8), encoded by 930768.3.321.peg.
- 2-Demethylmenaquinol 8 + S-Adenosyl-L-methionine → S-Adenosyl-L-homocysteine + proton + Menaquinol 8 in the cytosol. S-adenosylmethione:2-demthylmenaquinole methyltransferase (menaquinone 8) (EC 2.1.1.163), no gene assigned.
- chorismate → 4-hydroxybenzoate + Pyruvate in the cytosol. Chorismate pyruvate lyase (EC 4.1.3.40), encoded by 930768.3.376_1.peg.
- 4-hydroxybenzoate + all-trans-Octaprenyl diphosphate → 3-Octaprenyl-4-hydroxybenzoate + Diphosphate in the cytosol. Hydroxybenzoate octaprenyltransferase (EC 2.5.1.39), encoded by 930768.3.377_4.peg.
- 3-Octaprenyl-4-hydroxybenzoate + proton → 2-Octaprenylphenol + Carbon dioxide in the cytosol. Octaprenyl-hydroxybenzoate decarboxylase (EC 4.1.1.-), encoded by 930768.3.329_6.peg.
- 2-Octaprenylphenol + proton + Nicotinamide adenine dinucleotide phosphate - reduced + O2 → 2-Octaprenyl-6-hydroxyphenol + Water + Nicotinamide adenine dinucleotide phosphate in the cytosol. R04987 (EC 1.14.13.-), encoded by 930768.3.1932.peg.
- 2-Octaprenyl-6-hydroxyphenol + S-Adenosyl-L-methionine → 2-Octaprenyl-6-methoxyphenol + S-Adenosyl-L-homocysteine + proton in the cytosol. 2-octaprenyl-6-hydroxyphenol methylase (EC 2.1.1.222, 2.1.1.64), encoded by 930768.3.3957_11.peg or 930768.3.3957_11.peg or 930768.3.566_11.peg or 930768.3.566_11.peg.
- 2-Octaprenyl-6-methoxyphenol + O2 → 2-Octaprenyl-6-methoxy-1,4-benzoquinone + Water in the cytosol. 2-octaprenyl-6-methoxyphenol hydroxylase (EC 1.14.13.-), encoded by 930768.3.1931.peg.
- 2-Octaprenyl-6-methoxyphenol + 2 ATP + 3 Water + Nicotinamide adenine dinucleotide → 2-Octaprenyl-6-methoxy-1,4-benzoquinol + 2 ADP + 3 proton + Nicotinamide adenine dinucleotide - reduced + 2 hydrogenphosphate in the cytosol. 2-octaprenyl-6-methoxyphenol hydroxylase (anaerobic) (EC 1.14.13.-), no gene assigned.
- 2-Octaprenyl-6-methoxy-1,4-benzoquinol + S-Adenosyl-L-methionine → 2-Octaprenyl-3-methyl-6-methoxy- 1,4-benzoquinol + S-Adenosyl-L-homocysteine + proton in the cytosol. 2-Octaprenyl-6-methoxy-benzoquinol methylase (EC 2.1.1.201), no gene assigned.
- 2-Octaprenyl-3-methyl-6-methoxy- 1,4-benzoquinol + 2 ATP + 3 Water + Nicotinamide adenine dinucleotide → 2-Octaprenyl-3-methyl-5-hydroxy-6-methoxy-1,4-benzoquinol + 2 ADP + 3 proton + Nicotinamide adenine dinucleotide - reduced + 2 hydrogenphosphate in the cytosol. 2-Octaprenyl-3-methyl-6-methoxy-1,4-benzoquinol hydroxylase (anaerobic) (EC 1.14.13.-), no gene assigned.
- 2-Octaprenyl-3-methyl-5-hydroxy-6-methoxy-1,4-benzoquinol + S-Adenosyl-L-methionine → S-Adenosyl-L-homocysteine + proton + Ubiquinol-8 in the cytosol. 3-Dimethylubiquinonol 3-methyltransferase (EC 2.1.1.64), no gene assigned.
- 2-Octaprenylphenol + 2 ATP + 3 Water + Nicotinamide adenine dinucleotide → 2-Octaprenyl-6-hydroxyphenol + 2 ADP + 3 proton + Nicotinamide adenine dinucleotide - reduced + 2 hydrogenphosphate in the cytosol. 2-Octaprenylphenol hydroxylase (anaerobic), no gene assigned.
- chorismate ⇌ Isochorismate in the cytosol. isochorismate synthase (EC 5.4.99.6), encoded by 930768.3.3992.peg.
- 2-Oxoglutarate + proton + Isochorismate → 2-Succinyl-5-enolpyruvyl-6-hydroxy-3-cyclohexene-1-carboxylate + Carbon dioxide in the cytosol. 2-succinyl-5-enolpyruvyl-6-hydroxy-3-cyclohexene-1-carboxylic-acid synthase (EC 2.2.1.9), encoded by 930768.3.3991.peg.
- 2-Succinyl-5-enolpyruvyl-6-hydroxy-3-cyclohexene-1-carboxylate → 2-Succinyl-6-hydroxy-2,4-cyclohexadiene-1-carboxylate + Pyruvate in the cytosol. 2-succinyl-6-hydroxy-2,4-cyclohexadiene-1-carboxylate synthase (EC 4.2.99.20), encoded by 930768.3.3990.peg.
- 2-Succinyl-6-hydroxy-2,4-cyclohexadiene-1-carboxylate → Water + o-Succinylbenzoate in the cytosol. O-succinylbenzoate-CoA synthase (EC 4.2.1.-), encoded by 930768.3.3988.peg.
- ATP + Coenzyme A + o-Succinylbenzoate → AMP + Diphosphate + O-Succinylbenzoyl-CoA in the cytosol. o-succinylbenzoate-CoA ligase (EC 6.2.1.26), encoded by 930768.3.3987.peg.
- proton + O-Succinylbenzoyl-CoA → 1,4-Dihydroxy-2-naphthoyl-CoA + Water in the cytosol. 1,4-dihydroxy-2-naphthoyl-CoA synthase, encoded by SEEE4941_RS42710.
- 1,4-Dihydroxy-2-naphthoyl-CoA + Water → Coenzyme A + 1,4-Dihydroxy-2-naphthoate + proton in the cytosol. 1,4-dihydroxy-2-naphthoyl-CoA hydrolase, encoded by 930768.3.2996.peg.
- 1,4-Dihydroxy-2-naphthoate + all-trans-Octaprenyl diphosphate → 2-Demethylmenaquinone 8 + Carbon dioxide + proton + Diphosphate in the cytosol. 1,4-dihydroxy-2-naphthoate octaprenyltransferase, encoded by 930768.3.3820.peg.
- O-Succinylbenzoyl-CoA → Coenzyme A + 1,4-Dihydroxy-2-naphthoate in the cytosol. naphthoate synthase (EC 4.1.3.36), encoded by 930768.3.3989.peg.